A KEGG organism pathway
Organism: Pseudomonas aeruginosa PAO581 (Prokaryotes > Bacteria > other Gammaproteobacteria > Pseudomonas)
Genes are placed on KEGG's reference pathway by orthology. The organism may not use every step.

Reaction sequence 1
1) Pyruvate + Thiamin diphosphate => 2-(alpha-Hydroxyethyl)thiamine diphosphate. Pyruvate + Thiamin diphosphate <=> 2-(alpha-Hydroxyethyl)thiamine diphosphate + CO2 (R00014, EC 1.2.4.1). Catalysed by pyruvate dehydrogenase E1 component: aceE (M801_5053).
2) 2-(alpha-Hydroxyethyl)thiamine diphosphate + Enzyme N6-(lipoyl)lysine <=> [Dihydrolipoyllysine-residue acetyltransferase] S-acetyldihydrolipoyllysine + Thiamin diphosphate (R03270, EC 1.2.4.1). Catalysed by pyruvate dehydrogenase E1 component: aceE.
3) [Dihydrolipoyllysine-residue acetyltransferase] S-acetyldihydrolipoyllysine => Acetyl-CoA + Enzyme N6-(dihydrolipoyl)lysine. Acetyl-CoA + Enzyme N6-(dihydrolipoyl)lysine <=> CoA + [Dihydrolipoyllysine-residue acetyltransferase] S-acetyldihydrolipoyllysine (R02569, EC 2.3.1.12). Catalysed by pyruvate dehydrogenase E2 component (dihydrolipoyllysine-residue acetyltransferase): acoC (M801_4150), aceF (M801_5054).
- Alternative to steps 1-3: Pyruvate => Acetyl-CoA. Pyruvate + CoA + NAD+ <=> Acetyl-CoA + CO2 + NADH + H+ (R00209, EC 1.2.1.104). Catalysed by pyruvate dehydrogenase E1 component: aceE; dihydrolipoyl dehydrogenase: lpdA (M801_2322), lpdA (M801_4863), lpdA (M801_1631); pyruvate dehydrogenase E2 component (dihydrolipoyllysine-residue acetyltransferase): acoC, aceF.
4) Enzyme N6-(dihydrolipoyl)lysine <=> Enzyme N6-(lipoyl)lysine. Enzyme N6-(dihydrolipoyl)lysine + NAD+ <=> Enzyme N6-(lipoyl)lysine + NADH + H+ (R07618, EC 1.8.1.4). Catalysed by dihydrolipoyl dehydrogenase: lpdA.

Reaction sequence 2
1) Octanoyl-[acp] => [Lipoyl-carrier protein E2]-N6-octanoyl-L-lysine. Octanoyl-[acp] + Lipoyl-carrier protein E2 <=> [Lipoyl-carrier protein E2]-N6-octanoyl-L-lysine + Acyl-carrier protein (R12427, EC 2.3.1.181). Catalysed by lipoyl(octanoyl) transferase: lipB (M801_3992).
2) [Lipoyl-carrier protein E2]-N6-octanoyl-L-lysine => Enzyme N6-(dihydrolipoyl)lysine. [Lipoyl-carrier protein E2]-N6-octanoyl-L-lysine + [Fe-S] cluster scaffold protein carrying a [4Fe-4S]2+ cluster + 2 S-Adenosyl-L-methionine + 2 Reduced [2Fe-2S] ferredoxin + 8 H+ <=> Enzyme N6-(dihydrolipoyl)lysine + [Fe-S] cluster scaffold protein + 2 Hydrogen sulfide + 4 Fe2+ + 2 L-Methionine + 2 5'-Deoxyadenosine + 2 Oxidized [2Fe-2S] ferredoxin (R12423, EC 2.8.1.8). Catalysed by lipoyl synthase: lipA (M801_3991).
3) From the substrate of step 1: Octanoyl-[acp] => [Glycine cleavage system H]-N6-octanoyl-L-lysine. Octanoyl-[acp] + Glycine cleavage system H <=> [Glycine cleavage system H]-N6-octanoyl-L-lysine + Acyl-carrier protein (R12428, EC 2.3.1.181). Catalysed by lipoyl(octanoyl) transferase: lipB.
4) [Glycine cleavage system H]-N6-octanoyl-L-lysine => Dihydrolipoylprotein. [Glycine cleavage system H]-N6-octanoyl-L-lysine + [Fe-S] cluster scaffold protein carrying a [4Fe-4S]2+ cluster + 2 S-Adenosyl-L-methionine + 2 Reduced [2Fe-2S] ferredoxin + 8 H+ <=> Dihydrolipoylprotein + [Fe-S] cluster scaffold protein + 2 Hydrogen sulfide + 4 Fe2+ + 2 L-Methionine + 2 5'-Deoxyadenosine + 2 Oxidized [2Fe-2S] ferredoxin (R12424, EC 2.8.1.8). Catalysed by lipoyl synthase: lipA.

Reaction sequence 3
1) Glycine + Lipoylprotein <=> [Protein]-S8-aminomethyldihydrolipoyllysine + CO2 (R03425, EC 1.4.4.2). Catalysed by glycine cleavage system P protein (glycine dehydrogenase): gcvP (M801_5256).
2) [Protein]-S8-aminomethyldihydrolipoyllysine + Tetrahydrofolate <=> Dihydrolipoylprotein + 5,10-Methylenetetrahydrofolate + Ammonia (R04125, EC 2.1.2.10). Catalysed by glycine cleavage system T protein (aminomethyltransferase): gcvT (M801_5258).
3) Dihydrolipoylprotein <=> Lipoylprotein. Dihydrolipoylprotein + NAD+ <=> Lipoylprotein + NADH + H+ (R03815, EC 1.8.1.4). Catalysed by dihydrolipoyl dehydrogenase: lpdA.
4) From the substrate of step 2: Glycine + Tetrahydrofolate => Ammonia + 5,10-Methylenetetrahydrofolate. Glycine + Tetrahydrofolate + NAD+ <=> 5,10-Methylenetetrahydrofolate + Ammonia + CO2 + NADH + H+ (R01221, EC 1.4.1.27). Catalysed by glycine cleavage system P protein (glycine dehydrogenase): gcvP; dihydrolipoyl dehydrogenase: lpdA; glycine cleavage system T protein (aminomethyltransferase): gcvT; glycine cleavage system H protein: gcvH (M801_5257), M801_4827.

Further reactions
- Links Enzyme N6-(dihydrolipoyl)lysine + 2-Methylpropanoyl-CoA and [Dihydrolipoyllysine-residue (2-methylpropanoyl)transferase] S-(2-methylpropanoyl)dihydrolipoyllysine. 2-Methylpropanoyl-CoA + Enzyme N6-(dihydrolipoyl)lysine <=> CoA + [Dihydrolipoyllysine-residue (2-methylpropanoyl)transferase] S-(2-methylpropanoyl)dihydrolipoyllysine (R02662, EC 2.3.1.168). Catalysed by 2-oxoisovalerate dehydrogenase E2 component (dihydrolipoyl transacylase): bkdB (M801_2321), M801_3402.
- Links Enzyme N6-(dihydrolipoyl)lysine + (S)-2-Methylbutanoyl-CoA and [Dihydrolipoyllysine-residue (2-methylpropanoyl)transferase] S-(2-methylbutanoyl)dihydrolipoyllysine. (S)-2-Methylbutanoyl-CoA + Enzyme N6-(dihydrolipoyl)lysine <=> CoA + [Dihydrolipoyllysine-residue (2-methylpropanoyl)transferase] S-(2-methylbutanoyl)dihydrolipoyllysine (R03174, EC 2.3.1.168). Catalysed by 2-oxoisovalerate dehydrogenase E2 component (dihydrolipoyl transacylase): bkdB, M801_3402.
- Links Enzyme N6-(dihydrolipoyl)lysine + 3-Methylbutanoyl-CoA and [Dihydrolipoyllysine-residue (2-methylpropanoyl)transferase] S-(3-methylbutanoyl)dihydrolipoyllysine. 3-Methylbutanoyl-CoA + Enzyme N6-(dihydrolipoyl)lysine <=> CoA + [Dihydrolipoyllysine-residue (2-methylpropanoyl)transferase] S-(3-methylbutanoyl)dihydrolipoyllysine (R04097, EC 2.3.1.168). Catalysed by 2-oxoisovalerate dehydrogenase E2 component (dihydrolipoyl transacylase): bkdB, M801_3402.
- 2-Oxoglutarate + Thiamin diphosphate => 3-Carboxy-1-hydroxypropyl-ThPP. 2-Oxoglutarate + Thiamin diphosphate <=> 3-Carboxy-1-hydroxypropyl-ThPP + CO2 (R00621, EC 1.2.4.2). Catalysed by 2-oxoglutarate dehydrogenase E1 component: sucA (M801_1629).
- 3-Carboxy-1-hydroxypropyl-ThPP + Enzyme N6-(lipoyl)lysine <=> [Dihydrolipoyllysine-residue succinyltransferase] S-succinyldihydrolipoyllysine + Thiamin diphosphate (R03316, EC 1.2.4.2). Catalysed by 2-oxoglutarate dehydrogenase E1 component: sucA.
- Links Thiamin diphosphate + 3-Methyl-2-oxobutanoic acid and 2-Methyl-1-hydroxypropyl-ThPP. 3-Methyl-2-oxobutanoic acid + Thiamin diphosphate <=> 2-Methyl-1-hydroxypropyl-ThPP + CO2 (R07599, EC 1.2.4.4). Catalysed by 2-oxoisovalerate dehydrogenase E1 component subunit alpha: bkdA1 (M801_2319), pdhA (M801_3404); 2-oxoisovalerate dehydrogenase E1 component subunit beta: bkdA2 (M801_2320), M801_3403.
- Links 2-Methyl-1-hydroxypropyl-ThPP + Enzyme N6-(lipoyl)lysine and Thiamin diphosphate + [Dihydrolipoyllysine-residue (2-methylpropanoyl)transferase] S-(2-methylpropanoyl)dihydrolipoyllysine. 2-Methyl-1-hydroxypropyl-ThPP + Enzyme N6-(lipoyl)lysine <=> [Dihydrolipoyllysine-residue (2-methylpropanoyl)transferase] S-(2-methylpropanoyl)dihydrolipoyllysine + Thiamin diphosphate (R07600, EC 1.2.4.4). Catalysed by 2-oxoisovalerate dehydrogenase E1 component subunit alpha: bkdA1, pdhA; 2-oxoisovalerate dehydrogenase E1 component subunit beta: bkdA2, M801_3403.
- Links Thiamin diphosphate + 4-Methyl-2-oxopentanoate and 3-Methyl-1-hydroxybutyl-ThPP. 4-Methyl-2-oxopentanoate + Thiamin diphosphate <=> 3-Methyl-1-hydroxybutyl-ThPP + CO2 (R07601, EC 1.2.4.4). Catalysed by 2-oxoisovalerate dehydrogenase E1 component subunit alpha: bkdA1, pdhA; 2-oxoisovalerate dehydrogenase E1 component subunit beta: bkdA2, M801_3403.
- Links 3-Methyl-1-hydroxybutyl-ThPP + Enzyme N6-(lipoyl)lysine and Thiamin diphosphate + [Dihydrolipoyllysine-residue (2-methylpropanoyl)transferase] S-(3-methylbutanoyl)dihydrolipoyllysine. 3-Methyl-1-hydroxybutyl-ThPP + Enzyme N6-(lipoyl)lysine <=> [Dihydrolipoyllysine-residue (2-methylpropanoyl)transferase] S-(3-methylbutanoyl)dihydrolipoyllysine + Thiamin diphosphate (R07602, EC 1.2.4.4). Catalysed by 2-oxoisovalerate dehydrogenase E1 component subunit alpha: bkdA1, pdhA; 2-oxoisovalerate dehydrogenase E1 component subunit beta: bkdA2, M801_3403.
- Links Thiamin diphosphate + (S)-3-Methyl-2-oxopentanoic acid and 2-Methyl-1-hydroxybutyl-ThPP. (S)-3-Methyl-2-oxopentanoic acid + Thiamin diphosphate <=> 2-Methyl-1-hydroxybutyl-ThPP + CO2 (R07603, EC 1.2.4.4). Catalysed by 2-oxoisovalerate dehydrogenase E1 component subunit alpha: bkdA1, pdhA; 2-oxoisovalerate dehydrogenase E1 component subunit beta: bkdA2, M801_3403.
- Links 2-Methyl-1-hydroxybutyl-ThPP + Enzyme N6-(lipoyl)lysine and Thiamin diphosphate + [Dihydrolipoyllysine-residue (2-methylpropanoyl)transferase] S-(2-methylbutanoyl)dihydrolipoyllysine. 2-Methyl-1-hydroxybutyl-ThPP + Enzyme N6-(lipoyl)lysine <=> [Dihydrolipoyllysine-residue (2-methylpropanoyl)transferase] S-(2-methylbutanoyl)dihydrolipoyllysine + Thiamin diphosphate (R07604, EC 1.2.4.4). Catalysed by 2-oxoisovalerate dehydrogenase E1 component subunit alpha: bkdA1, pdhA; 2-oxoisovalerate dehydrogenase E1 component subunit beta: bkdA2, M801_3403.
- [Dihydrolipoyllysine-residue succinyltransferase] S-glutaryldihydrolipoyllysine => Enzyme N6-(dihydrolipoyl)lysine + Glutaryl-CoA. Glutaryl-CoA + Enzyme N6-(dihydrolipoyl)lysine <=> CoA + [Dihydrolipoyllysine-residue succinyltransferase] S-glutaryldihydrolipoyllysine (R02571, EC 2.3.1.61). Catalysed by 2-oxoglutarate dehydrogenase E2 component (dihydrolipoamide succinyltransferase): sucB (M801_1630).
- [Dihydrolipoyllysine-residue succinyltransferase] S-succinyldihydrolipoyllysine => Succinyl-CoA + Enzyme N6-(dihydrolipoyl)lysine. Succinyl-CoA + Enzyme N6-(dihydrolipoyl)lysine <=> CoA + [Dihydrolipoyllysine-residue succinyltransferase] S-succinyldihydrolipoyllysine (R02570, EC 2.3.1.61). Catalysed by 2-oxoglutarate dehydrogenase E2 component (dihydrolipoamide succinyltransferase): sucB.

The pathway described above: Lipoic acid metabolism - Pseudomonas aeruginosa PAO581
KEGG pathway paeo00785
Class: Metabolism > Metabolism of cofactors and vitamins

Modules complete in this genome
- Glycine cleavage system (M00621)
- Pyruvate oxidation, pyruvate => acetyl-CoA (M00307)
- Lipoic acid biosynthesis, plants and bacteria, octanoyl-ACP => dihydrolipoyl-E2/H (M00881)
